Glycerophospholipid Metabolism in Escherichia coli (genome 562.11317) (part 2 of 2)
Subsystem of BiGGr 562_11317, a genome-scale metabolic model of Escherichia coli (genome 562.11317). It holds 246 reactions and 25 genes.
The model file names no subsystems; reactions are grouped by the subsystem or pathway that their identifiers have in BiGG, VMH, KEGG or MetaCyc, so a group may be only a fragment of its pathway.

- CDP-1,2-dioctadecanoylglycerol + H2O => 1,2-dioctadecanoyl-sn-glycerol 3-phosphate + cytidine 5'-monophosphate(2-) + 2 hydron in the cytosol. CDP-Diacylglycerol pyrophostatase (n-C18:0), encoded by MMJEMHGJ_00152.
- CDP-1,2-ditetradecanoylglycerol + H2O => cytidine 5'-monophosphate(2-) + 2 hydron + 1,2-dimyrsitoylphosphatidate(2-) in the cytosol. CDP-Diacylglycerol pyrophostatase (n-C14:0), encoded by MMJEMHGJ_00152.
- CDP-1,2-dioctadec-11-enoylglycerol + L-serine => Phosphatidylserine (dioctadec-11-enoyl, n-C18:1) + cytidine 5'-monophosphate(2-) + hydron in the cytosol. Phosphatidylserine syntase (n-C18:1), encoded by MMJEMHGJ_01459.
- CDP-1,2-dihexadec-9-enoylglycerol + L-serine => Phosphatidylserine (dihexadec-9-enoyl, n-C16:1) + cytidine 5'-monophosphate(2-) + hydron in the cytosol. Phosphatidylserine syntase (n-C16:1), encoded by MMJEMHGJ_01459.
- CDP-dipalmitoyl-sn-glycerol(2-) + L-serine => Phosphatidylserine (dihexadecanoyl, n-C16:0) + cytidine 5'-monophosphate(2-) + hydron in the cytosol. Phosphatidylserine syntase (n-C16:0), encoded by MMJEMHGJ_01459.
- CDP-1,2-ditetradec-7-enoylglycerol + L-serine => Phosphatidylserine (ditetradec-7-enoyl, n-C14:1) + cytidine 5'-monophosphate(2-) + hydron in the cytosol. Phosphatidylserine syntase (n-C14:1), encoded by MMJEMHGJ_01459.
- 1-(sn-glycero-3-O-phosphonato)-1D-myo-inositol + H2O => sn-glycerol 3-phosphate(2-) + hydron + myo-inositol in the cytosol. Glycerophosphodiester phosphodiesterase (Glycerophosphoinositol) (EC 3.1.4.44), encoded by MMJEMHGJ_00634.
- choline alfoscerate + H2O => choline + sn-glycerol 3-phosphate(2-) + hydron in the periplasm. Glycerophosphodiester phosphodiesterase (Glycerophosphocholine) (EC 3.1.4.2, 3.1.4.46), encoded by MMJEMHGJ_01791.
- 1-(sn-glycero-3-O-phosphonato)-1D-myo-inositol + H2O => sn-glycerol 3-phosphate(2-) + hydron + myo-inositol in the periplasm. Glycerophosphodiester phosphodiesterase (Glycerophosphoinositol) (EC 3.1.4.44), encoded by MMJEMHGJ_01791.
- sn-glycero-3-phosphoserine(1-) + H2O => sn-glycerol 3-phosphate(2-) + hydron + L-serine in the periplasm. Glycerophosphodiester phosphodiesterase (Glycerophosphoserine) (EC 3.1.4.46), encoded by MMJEMHGJ_01791.
- Phosphatidylethanolamine (ditetradecanoyl, n-C14:0) + H2O => PE(0:0/14:0) + hydron + tetradecanoate in the periplasm. Phospholipase A1 (phosphatidylethanolamine, n-C14:0) (periplasm), encoded by MMJEMHGJ_00250.
- PE(0:0/14:0) + H2O => glycerophosphatidylethanolamine + hydron + tetradecanoate in the cytosol. Lysophospholipase L2 (2-acylglycerophosphoethanolamine, n-C14:0), encoded by MMJEMHGJ_00246.
- H2O + 1,2-dihexadecanoyl-sn-glycero-3-phosphoethanolamine zwitterion => 2-hexadecanoyl-sn-glycero-3-phosphoethanolamine zwitterion + hydron + hexadecanoate in the periplasm. Phospholipase A1 (phosphatidylethanolamine, n-C16:0) (periplasm) (EC 3.1.1.32), encoded by MMJEMHGJ_00250.
- Phosphatidylethanolamine (dihexadec-9enoyl, n-C16:1) + H2O => 2-Acyl-sn-glycero-3-phosphoethanolamine (n-C16:1) + hydron + palmitoleate in the periplasm. Phospholipase A1 (phosphatidylethanolamine, n-C16:1) (periplasm), encoded by MMJEMHGJ_00250.
- 2-octadecanoyl-sn-glycero-3-phosphoethanolamine + H2O => glycerophosphatidylethanolamine + hydron + octadecanoate in the cytosol. Lysophospholipase L2 (2-acylglycerophosphoethanolamine, n-C18:0) (EC 3.1.1.5), encoded by MMJEMHGJ_00246.
- 2-Acyl-sn-glycero-3-phosphoglycerol (n-C16:1) + H2O => sn-glycero-3-phosphoglycerol(1-) + hydron + palmitoleate in the cytosol. Lysophospholipase L2 (2-acylglycerophosphoglycerol, n-C16:1), encoded by MMJEMHGJ_00246.
- 2-Acyl-sn-glycero-3-phosphoglycerol (n-C18:1) + H2O => sn-glycero-3-phosphoglycerol(1-) + hydron + oleate in the cytosol. Lysophospholipase L2 (2-acylglycerophosphoglycerol, n-C18:1), encoded by MMJEMHGJ_00246.
- 2-Acyl-sn-glycero-3-phosphoethanolamine (n-C14:1) + H2O => glycerophosphatidylethanolamine + hydron + myristoleate in the cytosol. Lysophospholipase L2 (2-acylglycerophosphoethanolamine, n-C14:1), encoded by MMJEMHGJ_00246.
- 2-Acyl-sn-glycero-3-phosphoethanolamine (n-C16:1) + H2O => glycerophosphatidylethanolamine + hydron + palmitoleate in the cytosol. Lysophospholipase L2 (2-acylglycerophosphoethanolamine, n-C16:1), encoded by MMJEMHGJ_00246.
- 2-Acyl-sn-glycero-3-phosphoethanolamine (n-C18:1) + H2O => glycerophosphatidylethanolamine + hydron + oleate in the cytosol. Lysophospholipase L2 (2-acylglycerophosphoethanolamine, n-C18:1), encoded by MMJEMHGJ_00246.
- 2-Acyl-sn-glycero-3-phosphoglycerol (n-C18:0) + H2O => sn-glycero-3-phosphoglycerol(1-) + hydron + octadecanoate in the cytosol. Lysophospholipase L2 (2-acylglycerophosphoglycerol, n-C18:0), encoded by MMJEMHGJ_00246.
- 2-Acyl-sn-glycero-3-phosphoglycerol (n-C14:1) + H2O => sn-glycero-3-phosphoglycerol(1-) + hydron + myristoleate in the cytosol. Lysophospholipase L2 (2-acylglycerophosphoglycerol, n-C14:1), encoded by MMJEMHGJ_00246.
- Phosphatidylethanolamine (didodecanoyl, n-C12:0) + H2O => 2-Acyl-sn-glycero-3-phosphoethanolamine (n-C12:0) + dodecanoate + hydron in the periplasm. Phospholipase A1 (phosphatidylethanolamine, n-C12:0) (periplasm), encoded by MMJEMHGJ_00250.
- Phosphatidylethanolamine (dioctadec-11-enoyl, n-C18:1) + H2O => 2-Acyl-sn-glycero-3-phosphoethanolamine (n-C18:1) + hydron + oleate in the periplasm. Phospholipase A1 (phosphatidylethanolamine, n-C18:1) (periplasm), encoded by MMJEMHGJ_00250.
- Phosphatidylglycerophosphate (ditetradecanoyl, n-C14:0) + H2O => Phosphatidylglycerol (ditetradecanoyl, n-C14:0) + phosphate in the periplasm. Phosphatidylglycerol phosphate phosphatase (periplasm, n-C14:0), encoded by MMJEMHGJ_03682 or MMJEMHGJ_02759.
- Phosphatidylglycerol (ditetradecanoyl, n-C14:0) + H2O => 2-Acyl-sn-glycero-3-phosphoglycerol (n-C14:0) + hydron + tetradecanoate in the periplasm. Phospholipase A1 (phosphatidylglycerol, n-C14:0) (periplasm), encoded by MMJEMHGJ_00250.
- Phosphatidylglycerol (ditetradecanoyl, n-C14:0) + H2O => 1-tetradecanoyl-sn-glycero-3-phospho-(1'-sn-glycerol)(1-) + hydron + tetradecanoate in the periplasm. Phospholipase A2 (phosphatidylglycerol, n-C14:0) (periplasm), encoded by MMJEMHGJ_00250.
- 1-tetradecanoyl-sn-glycero-3-phospho-(1'-sn-glycerol)(1-) + H2O => sn-glycero-3-phosphoglycerol(1-) + hydron + tetradecanoate in the periplasm. Lysophospholipase L1 (2-acylglycerophosphoglycerol, n-C14:0) (periplasm), encoded by MMJEMHGJ_03607.
- sn-glycero-3-phosphoglycerol(1-) + H2O => sn-glycerol 3-phosphate(2-) + glycerol + hydron in the periplasm. Glycerophosphodiester phosphodiesterase (Glycerophosphoglycerol) (EC 3.1.4.46), encoded by MMJEMHGJ_01791.
- 2 Phosphatidylglycerol (dioctadecanoyl, n-C18:0) <=> Cardiolipin (tetraoctadecanoyl, n-C18:0) + glycerol in the periplasm. Cardiolipin synthase (periplasmic, n-C18:0), encoded by MMJEMHGJ_02793 or MMJEMHGJ_03313.
- Cardiolipin (tetraoctadecanoyl, n-C18:0) + H2O => 1,2-dioctadecanoyl-sn-glycerol 3-phosphate + Phosphatidylglycerol (dioctadecanoyl, n-C18:0) + hydron in the periplasm. Cardiolipin hydrolase (periplasm, n-C18:0), no gene assigned.
- 1,2-dioctadecanoyl-sn-glycerol 3-phosphate + H2O => 1,2-dioctadecanoyl-sn-glycerol + phosphate in the periplasm. Phosphatidate phosphatase (periplasmic, n-C18:0), encoded by MMJEMHGJ_02759.
- 1,2-dioctadecanoyl-sn-glycerol 3-phosphate + H2O => 1-stearoyl-sn-glycero-3-phosphate(2-) + hydron + octadecanoate in the periplasm. Phospholipase A2 (phosphatidate, n-C18:0) (periplasm), encoded by MMJEMHGJ_00250.
- 1-stearoyl-sn-glycero-3-phosphate(2-) + H2O => sn-glycerol 3-phosphate(2-) + hydron + octadecanoate in the periplasm. Lysophospholipase L1 (2-acylglycerophosphotidate, n-C18:0) (periplasm) (EC 3.1.1.5), encoded by MMJEMHGJ_03607.
- 1,2-dioctadecanoyl-sn-glycerol 3-phosphate + H2O => 2-octadecanoyl-sn-glycerol 3-phosphate + octadecanoate in the periplasm. Phospholipase A1 (phosphatidate, n-C18:0) (periplasm), encoded by MMJEMHGJ_00250.
- Phosphatidylglycerol (dioctadecanoyl, n-C18:0) + H2O => 2-Acyl-sn-glycero-3-phosphoglycerol (n-C18:0) + hydron + octadecanoate in the periplasm. Phospholipase A1 (phosphatidylglycerol, n-C18:0) (periplasm), encoded by MMJEMHGJ_00250.
- Phosphatidylglycerol (dioctadecanoyl, n-C18:0) + H2O => 1-octadecanoyl-sn-glycero-3-phospho-(1'-sn-glycerol)(1-) + hydron + octadecanoate in the periplasm. Phospholipase A2 (phosphatidylglycerol, n-C18:0) (periplasm), encoded by MMJEMHGJ_00250.
- 1-octadecanoyl-sn-glycero-3-phospho-(1'-sn-glycerol)(1-) + H2O => sn-glycero-3-phosphoglycerol(1-) + hydron + octadecanoate in the periplasm. Lysophospholipase L1 (2-acylglycerophosphoglycerol, n-C18:0) (periplasm), encoded by MMJEMHGJ_03607.
- 2 Phosphatidylglycerol (dioctadec-11-enoyl, n-C18:1) <=> Cardiolipin (tetraoctadec-11-enoyl, n-C18:1) + glycerol in the periplasm. Cardiolipin synthase (periplasmic, n-C18:1), encoded by MMJEMHGJ_02793 or MMJEMHGJ_03313.
- Cardiolipin (tetraoctadec-11-enoyl, n-C18:1) + H2O => 1,2-dioctadec-11-enoyl-sn-glycerol 3-phosphate + Phosphatidylglycerol (dioctadec-11-enoyl, n-C18:1) + hydron in the periplasm. Cardiolipin hydrolase (periplasm, n-C18:1), no gene assigned.
- 1,2-dioctadec-11-enoyl-sn-glycerol 3-phosphate + H2O => 2-octadec-11-enoyl-sn-glycerol 3-phosphate + oleate in the periplasm. Phospholipase A1 (phosphatidate, n-C18:1) (periplasm), encoded by MMJEMHGJ_00250.
- 1,2-dioctadec-11-enoyl-sn-glycerol 3-phosphate + H2O => 1-octadec-11-enoyl-sn-glycerol 3-phosphate + hydron + oleate in the periplasm. Phospholipase A2 (phosphatidate, n-C18:1) (periplasm), encoded by MMJEMHGJ_00250.
- 1-octadec-11-enoyl-sn-glycerol 3-phosphate + H2O => sn-glycerol 3-phosphate(2-) + hydron + oleate in the periplasm. Lysophospholipase L1 (2-acylglycerophosphotidate, n-C18:1) (periplasm), encoded by MMJEMHGJ_03607.
- 1,2-dioctadec-11-enoyl-sn-glycerol 3-phosphate + H2O => 1,2-di-[(11Z)-octadecenoyl]glycerol + phosphate in the periplasm. Phosphatidate phosphatase (periplasmic, n-C18:1), encoded by MMJEMHGJ_02759.
- Phosphatidylglycerol (dioctadec-11-enoyl, n-C18:1) + H2O => 2-Acyl-sn-glycero-3-phosphoglycerol (n-C18:1) + hydron + oleate in the periplasm. Phospholipase A1 (phosphatidylglycerol, n-C18:1) (periplasm), encoded by MMJEMHGJ_00250.
- Phosphatidylglycerol (dioctadec-11-enoyl, n-C18:1) + H2O => 1-Acyl-sn-glycero-3-phosphoglycerol (n-C18:1) + hydron + oleate in the periplasm. Phospholipase A2 (phosphatidylglycerol, n-C18:1) (periplasm), encoded by MMJEMHGJ_00250.
- 1-Acyl-sn-glycero-3-phosphoglycerol (n-C18:1) + H2O => sn-glycero-3-phosphoglycerol(1-) + hydron + oleate in the periplasm. Lysophospholipase L1 (2-acylglycerophosphoglycerol, n-C18:1) (periplasm), encoded by MMJEMHGJ_03607.
- 2 Phosphatidylglycerol (didodecanoyl, n-C12:0) <=> Cardiolipin (tetradodecanoyl, n-C12:0) + glycerol in the periplasm. Cardiolipin synthase (periplasmic, n-C12:0), encoded by MMJEMHGJ_03313 or MMJEMHGJ_02793.
- Cardiolipin (tetradodecanoyl, n-C12:0) + H2O => 1,2-didodecanoyl-sn-glycerol 3-phosphate + Phosphatidylglycerol (didodecanoyl, n-C12:0) + hydron in the periplasm. Cardiolipin hydrolase (periplasm, n-C12:0), no gene assigned.
- 1,2-didodecanoyl-sn-glycerol 3-phosphate + H2O => 1,2-dilauroyl-sn-glycerol + phosphate in the periplasm. Phosphatidate phosphatase (periplasmic, n-C12:0), encoded by MMJEMHGJ_02759.
- 1,2-didodecanoyl-sn-glycerol 3-phosphate + H2O => 1-lauroyl-sn-glycerol 3-phosphate(2-) + dodecanoate + hydron in the periplasm. Phospholipase A2 (phosphatidate, n-C12:0) (periplasm), encoded by MMJEMHGJ_00250.
- 1-lauroyl-sn-glycerol 3-phosphate(2-) + H2O => dodecanoate + sn-glycerol 3-phosphate(2-) + hydron in the periplasm. Lysophospholipase L1 (2-acylglycerophosphotidate, n-C12:0) (periplasm) (EC 3.1.1.5), encoded by MMJEMHGJ_03607.
- 1,2-didodecanoyl-sn-glycerol 3-phosphate + H2O => 2-dodecanoyl-sn-glycerol 3-phosphate + dodecanoate in the periplasm. Phospholipase A1 (phosphatidate, n-C12:0) (periplasm), encoded by MMJEMHGJ_00250.
- Phosphatidylglycerol (didodecanoyl, n-C12:0) + H2O => 2-Acyl-sn-glycero-3-phosphoglycerol (n-C12:0) + dodecanoate + hydron in the periplasm. Phospholipase A1 (phosphatidylglycerol, n-C12:0) (periplasm), encoded by MMJEMHGJ_00250.
- Phosphatidylglycerol (didodecanoyl, n-C12:0) + H2O => 1-Acyl-sn-glycero-3-phosphoglycerol (n-C12:0) + dodecanoate + hydron in the periplasm. Phospholipase A2 (phosphatidylglycerol, n-C12:0) (periplasm), encoded by MMJEMHGJ_00250.
- 1-Acyl-sn-glycero-3-phosphoglycerol (n-C12:0) + H2O => dodecanoate + sn-glycero-3-phosphoglycerol(1-) + hydron in the periplasm. Lysophospholipase L1 (2-acylglycerophosphoglycerol, n-C12:0) (periplasm), encoded by MMJEMHGJ_03607.
- 2 Phosphatidylglycerol (dihexadecanoyl, n-C16:0) <=> Cardiolipin (tetrahexadecanoyl, n-C16:0) + glycerol in the periplasm. Cardiolipin synthase (periplasmic, n-C16:0), encoded by MMJEMHGJ_03313 or MMJEMHGJ_02793.
- Cardiolipin (tetrahexadecanoyl, n-C16:0) + H2O => Phosphatidylglycerol (dihexadecanoyl, n-C16:0) + hydron + 1,2-dihexadecanoyl-sn-glycerol-3-phosphate(2-) in the periplasm. Cardiolipin hydrolase (periplasm, n-C16:0), no gene assigned.
- Phosphatidylglycerol (dihexadecanoyl, n-C16:0) + H2O => 1-hexadecanoyl-sn-glycero-3-phospho-(1'-sn-glycerol)(1-) + hydron + hexadecanoate in the periplasm. Phospholipase A2 (phosphatidylglycerol, n-C16:0) (periplasm), encoded by MMJEMHGJ_00250.
- 1-hexadecanoyl-sn-glycero-3-phospho-(1'-sn-glycerol)(1-) + H2O => sn-glycero-3-phosphoglycerol(1-) + hydron + hexadecanoate in the periplasm. Lysophospholipase L1 (2-acylglycerophosphoglycerol, n-C16:0) (periplasm), encoded by MMJEMHGJ_03607.
- Phosphatidylglycerol (dihexadecanoyl, n-C16:0) + H2O => 2-Acyl-sn-glycero-3-phosphoglycerol (n-C16:0) + hydron + hexadecanoate in the periplasm. Phospholipase A1 (phosphatidylglycerol, n-C16:0) (periplasm), encoded by MMJEMHGJ_00250.
- H2O + 1,2-dihexadecanoyl-sn-glycerol-3-phosphate(2-) => 1,2-dipalmitoyl-sn-glycerol + phosphate in the periplasm. Phosphatidate phosphatase (periplasmic, n-C16:0) (EC 3.1.3.4), encoded by MMJEMHGJ_02759.
- H2O + 1,2-dihexadecanoyl-sn-glycerol-3-phosphate(2-) => 1-palmitoyl-sn-glycerol 3-phosphate(2-) + hydron + hexadecanoate in the periplasm. Phospholipase A2 (phosphatidate, n-C16:0) (periplasm) (EC 3.1.1.4), encoded by MMJEMHGJ_00250.
- 1-palmitoyl-sn-glycerol 3-phosphate(2-) + H2O => sn-glycerol 3-phosphate(2-) + hydron + hexadecanoate in the periplasm. Lysophospholipase L1 (2-acylglycerophosphotidate, n-C16:0) (periplasm) (EC 3.1.1.5), encoded by MMJEMHGJ_03607.
- H2O + 1,2-dihexadecanoyl-sn-glycerol-3-phosphate(2-) => 2-hexadecanoyl-sn-glycerol 3-phosphate + hexadecanoate in the periplasm. Phospholipase A1 (phosphatidate, n-C16:0) (periplasm), encoded by MMJEMHGJ_00250.
- 2 Phosphatidylglycerol (dihexadec-9-enoyl, n-C16:1) <=> Cardiolipin (tetrahexadec-9-enoyl, n-C16:1) + glycerol in the periplasm. Cardiolipin synthase (periplasmic, n-C16:1), encoded by MMJEMHGJ_02793 or MMJEMHGJ_03313.
- Cardiolipin (tetrahexadec-9-enoyl, n-C16:1) + H2O => 1,2-dihexadec-9-enoyl-sn-glycerol 3-phosphate + Phosphatidylglycerol (dihexadec-9-enoyl, n-C16:1) + hydron in the periplasm. Cardiolipin hydrolase (periplasm, n-C16:1), no gene assigned.
- 1,2-dihexadec-9-enoyl-sn-glycerol 3-phosphate + H2O => 1,2-di-palmitoleoyl-2-sn-glycerol + phosphate in the periplasm. Phosphatidate phosphatase (periplasmic, n-C16:1), encoded by MMJEMHGJ_02759.
- 1,2-dihexadec-9-enoyl-sn-glycerol 3-phosphate + H2O => 1-hexadec-9-enoyl-sn-glycerol 3-phosphate + hydron + palmitoleate in the periplasm. Phospholipase A2 (phosphatidate, n-C16:1) (periplasm), encoded by MMJEMHGJ_00250.
- 1-hexadec-9-enoyl-sn-glycerol 3-phosphate + H2O => sn-glycerol 3-phosphate(2-) + hydron + palmitoleate in the periplasm. Lysophospholipase L1 (2-acylglycerophosphotidate, n-C16:1) (periplasm), encoded by MMJEMHGJ_03607.
- 1,2-dihexadec-9-enoyl-sn-glycerol 3-phosphate + H2O => 2-hexadec-9-enoyl-sn-glycerol 3-phosphate + palmitoleate in the periplasm. Phospholipase A1 (phosphatidate, n-C16:1) (periplasm), encoded by MMJEMHGJ_00250.
- Phosphatidylglycerol (dihexadec-9-enoyl, n-C16:1) + H2O => 2-Acyl-sn-glycero-3-phosphoglycerol (n-C16:1) + hydron + palmitoleate in the periplasm. Phospholipase A1 (phosphatidylglycerol, n-C16:1) (periplasm), encoded by MMJEMHGJ_00250.
- Phosphatidylglycerol (dihexadec-9-enoyl, n-C16:1) + H2O => 1-Acyl-sn-glycero-3-phosphoglycerol (n-C16:1) + hydron + palmitoleate in the periplasm. Phospholipase A2 (phosphatidylglycerol, n-C16:1) (periplasm), encoded by MMJEMHGJ_00250.
- 1-Acyl-sn-glycero-3-phosphoglycerol (n-C16:1) + H2O => sn-glycero-3-phosphoglycerol(1-) + hydron + palmitoleate in the periplasm. Lysophospholipase L1 (2-acylglycerophosphoglycerol, n-C16:1) (periplasm), encoded by MMJEMHGJ_03607.
- 2 Phosphatidylglycerol (ditetradecanoyl, n-C14:0) <=> Cardiolipin (tetratetradecanoyl, n-C14:0) + glycerol in the periplasm. Cardiolipin synthase (periplasmic, n-C14:0), encoded by MMJEMHGJ_02793 or MMJEMHGJ_03313.
- Cardiolipin (tetratetradecanoyl, n-C14:0) + H2O => Phosphatidylglycerol (ditetradecanoyl, n-C14:0) + hydron + 1,2-dimyrsitoylphosphatidate(2-) in the periplasm. Cardiolipin hydrolase (periplasm, n-C14:0), no gene assigned.
- H2O + 1,2-dimyrsitoylphosphatidate(2-) => 1,2 ditetradecanoylglycerol + phosphate in the periplasm. Phosphatidate phosphatase (periplasmic, n-C14:0), encoded by MMJEMHGJ_02759.
- H2O + 1,2-dimyrsitoylphosphatidate(2-) => 1-tetradecanoyl-sn-glycerol 3-phosphate + hydron + tetradecanoate in the periplasm. Phospholipase A2 (phosphatidate, n-C14:0) (periplasm), encoded by MMJEMHGJ_00250.
- 1-tetradecanoyl-sn-glycerol 3-phosphate + H2O => sn-glycerol 3-phosphate(2-) + hydron + tetradecanoate in the periplasm. Lysophospholipase L1 (2-acylglycerophosphotidate, n-C14:0) (periplasm), encoded by MMJEMHGJ_03607.
- H2O + 1,2-dimyrsitoylphosphatidate(2-) => 2-tetradecanoyl-sn-glycerol 3-phosphate + tetradecanoate in the periplasm. Phospholipase A1 (phosphatidate, n-C14:0) (periplasm), encoded by MMJEMHGJ_00250.
- 2 Phosphatidylglycerol (ditetradec-7-enoyl, n-C14:1) <=> Cardiolipin (tetratetradec-7-enoyl, n-C14:1) + glycerol in the periplasm. Cardiolipin synthase (periplasmic, n-C14:1), encoded by MMJEMHGJ_02793 or MMJEMHGJ_03313.
- Cardiolipin (tetratetradec-7-enoyl, n-C14:1) + H2O => 1,2-ditetradec-7-enoyl-sn-glycerol 3-phosphate + Phosphatidylglycerol (ditetradec-7-enoyl, n-C14:1) + hydron in the periplasm. Cardiolipin hydrolase (periplasm, n-C14:1), no gene assigned.
- 1,2-ditetradec-7-enoyl-sn-glycerol 3-phosphate + H2O => 1,2-di-(7Z-tetradecenoyl)-sn-glycerol + phosphate in the periplasm. Phosphatidate phosphatase (periplasmic, n-C14:1), encoded by MMJEMHGJ_02759.
- 1,2-ditetradec-7-enoyl-sn-glycerol 3-phosphate + H2O => 1-tetradec-7-enoyl-sn-glycerol 3-phosphate + hydron + myristoleate in the periplasm. Phospholipase A2 (phosphatidate, n-C14:1) (periplasm), encoded by MMJEMHGJ_00250.
- 1-tetradec-7-enoyl-sn-glycerol 3-phosphate + H2O => sn-glycerol 3-phosphate(2-) + hydron + myristoleate in the periplasm. Lysophospholipase L1 (2-acylglycerophosphotidate, n-C14:1) (periplasm), encoded by MMJEMHGJ_03607.
- 1,2-ditetradec-7-enoyl-sn-glycerol 3-phosphate + H2O => 2-tetradec-7-enoyl-sn-glycerol 3-phosphate + myristoleate in the periplasm. Phospholipase A1 (phosphatidate, n-C14:1) (periplasm), encoded by MMJEMHGJ_00250.
- Phosphatidylglycerol (ditetradec-7-enoyl, n-C14:1) + H2O => 2-Acyl-sn-glycero-3-phosphoglycerol (n-C14:1) + hydron + myristoleate in the periplasm. Phospholipase A1 (phosphatidylglycerol, n-C14:1) (periplasm), encoded by MMJEMHGJ_00250.
- Phosphatidylglycerol (ditetradec-7-enoyl, n-C14:1) + H2O => 1-Acyl-sn-glycero-3-phosphoglycerol (n-C14:1) + hydron + myristoleate in the periplasm. Phospholipase A2 (phosphatidylglycerol, n-C14:1) (periplasm), encoded by MMJEMHGJ_00250.
- 1-Acyl-sn-glycero-3-phosphoglycerol (n-C14:1) + H2O => sn-glycero-3-phosphoglycerol(1-) + hydron + myristoleate in the periplasm. Lysophospholipase L1 (2-acylglycerophosphoglycerol, n-C14:1) (periplasm), encoded by MMJEMHGJ_03607.
- Phosphatidylglycerophosphate (ditetradec-7-enoyl, n-C14:1) + H2O => Phosphatidylglycerol (ditetradec-7-enoyl, n-C14:1) + phosphate in the periplasm. Phosphatidylglycerol phosphate phosphatase (periplasm, n-C14:1), encoded by MMJEMHGJ_03682 or MMJEMHGJ_02759.
- Phosphatidylglycerophosphate (dihexadecanoyl, n-C16:0) + H2O => Phosphatidylglycerol (dihexadecanoyl, n-C16:0) + phosphate in the periplasm. Phosphatidylglycerol phosphate phosphatase (periplasm, n-C16:0), encoded by MMJEMHGJ_03682 or MMJEMHGJ_02759.
- Phosphatidylglycerophosphate (dioctadecanoyl, n-C18:0) + H2O => Phosphatidylglycerol (dioctadecanoyl, n-C18:0) + phosphate in the periplasm. Phosphatidylglycerol phosphate phosphatase (periplasm, n-C18:0), encoded by MMJEMHGJ_03682 or MMJEMHGJ_02759.
- H2O + 1,2-distearoylphosphatidylethanolamine zwitterion => 2-octadecanoyl-sn-glycero-3-phosphoethanolamine + hydron + octadecanoate in the periplasm. Phospholipase A1 (phosphatidylethanolamine, n-C18:0) (periplasm) (EC 3.1.1.32), encoded by MMJEMHGJ_00250.
- 2-tetradec-7-enoyl-sn-glycerol 3-phosphate + H2O => sn-glycerol 3-phosphate(2-) + 2 hydron + myristoleate in the cytosol. Lysophospholipase L2 (2-acylglycerophosphotidate, n-C14:1), encoded by MMJEMHGJ_00246.
- sn-glycero-3-phosphoserine(1-) + H2O => sn-glycerol 3-phosphate(2-) + hydron + L-serine in the cytosol. Glycerophosphodiester phosphodiesterase (Glycerophosphoserine) (EC 3.1.4.46), encoded by MMJEMHGJ_00634.
- Phosphatidylethanolamine (ditetradec-7-enoyl, n-C14:1) + H2O => 1-Acyl-sn-glycero-3-phosphoethanolamine (n-C14:1) + hydron + myristoleate in the periplasm. Phospholipase A2 (phosphatidylethanolamine, n-C14:1) (periplasm), encoded by MMJEMHGJ_00250.
- 1-Acyl-sn-glycero-3-phosphoethanolamine (n-C14:1) + H2O => glycerophosphatidylethanolamine + hydron + myristoleate in the periplasm. Lysophospholipase L1 (2-acylglycerophosphoethanolamine, n-C14:1) (periplasm), encoded by MMJEMHGJ_03607.
- glycerophosphatidylethanolamine + H2O => ethanolaminium(1+) + sn-glycerol 3-phosphate(2-) + hydron in the periplasm. Glycerophosphodiester phosphodiesterase (Glycerophosphoethanolamine) (EC 3.1.4.2, 3.1.4.46), encoded by MMJEMHGJ_01791.
- Phosphatidylethanolamine (dioctadec-11-enoyl, n-C18:1) + H2O => 1-Acyl-sn-glycero-3-phosphoethanolamine (n-C18:1) + hydron + oleate in the periplasm. Phospholipase A2 (phosphatidylethanolamine, n-C18:1) (periplasm), encoded by MMJEMHGJ_00250.
- 1-Acyl-sn-glycero-3-phosphoethanolamine (n-C18:1) + H2O => glycerophosphatidylethanolamine + hydron + oleate in the periplasm. Lysophospholipase L1 (2-acylglycerophosphoethanolamine, n-C18:1) (periplasm), encoded by MMJEMHGJ_03607.
- Phosphatidylethanolamine (ditetradecanoyl, n-C14:0) + H2O => 1-myristoyl-sn-glycero-3-phosphoethanolamine zwitterion + hydron + tetradecanoate in the periplasm. Phospholipase A2 (phosphatidylethanolamine, n-C14:0) (periplasm), encoded by MMJEMHGJ_00250.
- 1-myristoyl-sn-glycero-3-phosphoethanolamine zwitterion + H2O => glycerophosphatidylethanolamine + hydron + tetradecanoate in the periplasm. Lysophospholipase L1 (2-acylglycerophosphoethanolamine, n-C14:0) (periplasm), encoded by MMJEMHGJ_03607.
- H2O + 1,2-dihexadecanoyl-sn-glycero-3-phosphoethanolamine zwitterion => 1-hexadecanoyl-sn-glycero-3-phosphoethanolamine zwitterion + hydron + hexadecanoate in the periplasm. Phospholipase A2 (phosphatidylethanolamine, n-C16:0) (periplasm), encoded by MMJEMHGJ_00250.
- 1-hexadecanoyl-sn-glycero-3-phosphoethanolamine zwitterion + H2O => glycerophosphatidylethanolamine + hydron + hexadecanoate in the periplasm. Lysophospholipase L1 (2-acylglycerophosphoethanolamine, n-C16:0) (periplasm), encoded by MMJEMHGJ_03607.
- Phosphatidylglycerophosphate (didodecanoyl, n-C12:0) + H2O => Phosphatidylglycerol (didodecanoyl, n-C12:0) + phosphate in the periplasm. Phosphatidylglycerol phosphate phosphatase (periplasm, n-C14:0), encoded by MMJEMHGJ_03682 or MMJEMHGJ_02759.
- Phosphatidylglycerophosphate (dioctadec-11-enoyl, n-C18:1) + H2O => Phosphatidylglycerol (dioctadec-11-enoyl, n-C18:1) + phosphate in the periplasm. Phosphatidylglycerol phosphate phosphatase (periplasm, n-C18:1), encoded by MMJEMHGJ_03682 or MMJEMHGJ_02759.
- 2-hexadecanoyl-sn-glycero-3-phosphoethanolamine zwitterion + H2O => glycerophosphatidylethanolamine + hydron + hexadecanoate in the cytosol. Lysophospholipase L2 (2-acylglycerophosphoethanolamine, n-C16:0) (EC 3.1.1.5), encoded by MMJEMHGJ_00246.
- 2-Acyl-sn-glycero-3-phosphoglycerol (n-C14:0) + H2O => sn-glycero-3-phosphoglycerol(1-) + hydron + tetradecanoate in the cytosol. Lysophospholipase L2 (2-acylglycerophosphoglycerol, n-C14:0), encoded by MMJEMHGJ_00246.
- 2-Acyl-sn-glycero-3-phosphoglycerol (n-C16:0) + H2O => sn-glycero-3-phosphoglycerol(1-) + hydron + hexadecanoate in the cytosol. Lysophospholipase L2 (2-acylglycerophosphoglycerol, n-C16:0), encoded by MMJEMHGJ_00246.
- 2-Acyl-sn-glycero-3-phosphoglycerol (n-C12:0) + H2O => dodecanoate + sn-glycero-3-phosphoglycerol(1-) + hydron in the cytosol. Lysophospholipase L2 (2-acylglycerophosphoglycerol, n-C12:0), encoded by MMJEMHGJ_00246.
- Phosphatidylglycerophosphate (dihexadec-9-enoyl, n-C16:1) + H2O => Phosphatidylglycerol (dihexadec-9-enoyl, n-C16:1) + phosphate in the periplasm. Phosphatidylglycerol phosphate phosphatase (periplasm, n-C16:1), encoded by MMJEMHGJ_03682 or MMJEMHGJ_02759.
- Phosphatidylethanolamine (ditetradec-7-enoyl, n-C14:1) + H2O => 2-Acyl-sn-glycero-3-phosphoethanolamine (n-C14:1) + hydron + myristoleate in the periplasm. Phospholipase A1 (phosphatidylethanolamine, n-C14:1) (periplasm), encoded by MMJEMHGJ_00250.
- 2-Acyl-sn-glycero-3-phosphoethanolamine (n-C12:0) + H2O => dodecanoate + glycerophosphatidylethanolamine + hydron in the cytosol. Lysophospholipase L2 (2-acylglycerophosphoethanolamine, n-C12:0), encoded by MMJEMHGJ_00246.
- Phosphatidylethanolamine (didodecanoyl, n-C12:0) + H2O => PE(12:0/0:0) + dodecanoate + hydron in the periplasm. Phospholipase A2 (phosphatidylethanolamine, n-C12:0) (periplasm), encoded by MMJEMHGJ_00250.
- PE(12:0/0:0) + H2O => dodecanoate + glycerophosphatidylethanolamine + hydron in the periplasm. Lysophospholipase L1 (2-acylglycerophosphoethanolamine, n-C12:0) (periplasm), encoded by MMJEMHGJ_03607.
- 2-dodecanoyl-sn-glycerol 3-phosphate + H2O => dodecanoate + sn-glycerol 3-phosphate(2-) + 2 hydron in the cytosol. Lysophospholipase L2 (2-acylglycerophosphotidate, n-C12:0), encoded by MMJEMHGJ_00246.
- Phosphatidylethanolamine (dihexadec-9enoyl, n-C16:1) + H2O => 1-Acyl-sn-glycero-3-phosphoethanolamine (n-C16:1) + hydron + palmitoleate in the periplasm. Phospholipase A2 (phosphatidylethanolamine, n-C16:1) (periplasm), encoded by MMJEMHGJ_00250.
- 1-Acyl-sn-glycero-3-phosphoethanolamine (n-C16:1) + H2O => glycerophosphatidylethanolamine + hydron + palmitoleate in the periplasm. Lysophospholipase L1 (2-acylglycerophosphoethanolamine, n-C16:1) (periplasm), encoded by MMJEMHGJ_03607.
- H2O + 1,2-distearoylphosphatidylethanolamine zwitterion => 1-stearoyl-sn-glycero-3-phosphoethanolamine + hydron + octadecanoate in the periplasm. Phospholipase A2 (phosphatidylethanolamine, n-C18:0) (periplasm), encoded by MMJEMHGJ_00250.
- 1-stearoyl-sn-glycero-3-phosphoethanolamine + H2O => glycerophosphatidylethanolamine + hydron + octadecanoate in the periplasm. Lysophospholipase L1 (2-acylglycerophosphoethanolamine, n-C18:0) (periplasm), encoded by MMJEMHGJ_03607.
- 2-tetradecanoyl-sn-glycerol 3-phosphate + H2O => sn-glycerol 3-phosphate(2-) + 2 hydron + tetradecanoate in the cytosol. Lysophospholipase L2 (2-acylglycerophosphotidate, n-C14:0), encoded by MMJEMHGJ_00246.
- 2-hexadecanoyl-sn-glycerol 3-phosphate + H2O => sn-glycerol 3-phosphate(2-) + 2 hydron + hexadecanoate in the cytosol. Lysophospholipase L2 (2-acylglycerophosphotidate, n-C16:0), encoded by MMJEMHGJ_00246.
- 2-hexadec-9-enoyl-sn-glycerol 3-phosphate + H2O => sn-glycerol 3-phosphate(2-) + 2 hydron + palmitoleate in the cytosol. Lysophospholipase L2 (2-acylglycerophosphotidate, n-C16:1), encoded by MMJEMHGJ_00246.
- 2-octadecanoyl-sn-glycerol 3-phosphate + H2O => sn-glycerol 3-phosphate(2-) + 2 hydron + octadecanoate in the cytosol. Lysophospholipase L2 (2-acylglycerophosphotidate, n-C18:0), encoded by MMJEMHGJ_00246.
- 2-octadec-11-enoyl-sn-glycerol 3-phosphate + H2O => sn-glycerol 3-phosphate(2-) + 2 hydron + oleate in the cytosol. Lysophospholipase L2 (2-acylglycerophosphotidate, n-C18:1), encoded by MMJEMHGJ_00246.